# Cardiolipin Biosynthesis CL(16:0/17:0/18:2(9Z,11Z)/i-19:0) (SMP0301843)

Organism: Mus musculus
Category: Metabolite Pathway / Metabolic

## Summary
Cardiolipin (CL) is an important component of the inner mitochondrial membrane where it constitutes about 20% of the total lipid composition. It is essential for the optimal function of numerous enzymes that are involved in mitochondrial energy metabolism (Wikipedia). Cardiolipin biosynthesis occurs mainly in the mitochondria, but there also exists an alternative synthesis route for CDP-diacylglycerol that takes place in the endoplasmic reticulum. This second route may supplement this pathway. All membrane-localized enzymes are coloured dark green in the image. First, dihydroxyacetone phosphate (or glycerone phosphate) from glycolysis is used by the cytosolic enzyme glycerol-3-phosphate dehydrogenase [NAD(+)] to synthesize sn-glycerol 3-phosphate. Second, the mitochondrial outer membrane enzyme glycerol-3-phosphate acyltransferase esterifies an acyl-group to the sn-1 position of sn-glycerol 3-phosphate to form 1-acyl-sn-glycerol 3-phosphate (lysophosphatidic acid or LPA). Third, the enzyme 1-acyl-sn-glycerol-3-phosphate acyltransferase converts LPA into phosphatidic acid (PA or 1,2-diacyl-sn-glycerol 3-phosphate) by esterifying an acyl-group to the sn-2 position of the glycerol backbone. PA is then transferred to the inner mitochondrial membrane to continue cardiolipin synthesis. Fourth, magnesium-dependent phosphatidate cytidylyltransferase catalyzes the conversion of PA into CDP-diacylglycerol. Fifth, CDP-diacylglycerol--glycerol-3-phosphate 3-phosphatidyltransferase synthesizes phosphatidylglycerophosphate (PGP). Sixth, phosphatidylglycerophosphatase and protein-tyrosine phosphatase dephosphorylates PGP to form phosphatidylglycerol (PG). Last, cardiolipin synthase catalyzes the synthesis of cardiolipin by transferring a phosphatidyl group from a second CDP-diacylglycerol to PG. It requires a divalent metal cation cofactor.

## Proteins
Glycerol-3-phosphate dehydrogenase [NAD(+)], cytoplasmic (Gpd1, P13707); Glycerol-3-phosphate dehydrogenase [NAD(+)], cytoplasmic (Gpd1, Q5DTS5); 1-Acyl-sn-glycerol-3-phosphate acyltransferase epsilon (Agpat5, Q9D1E8); 1-acyl-sn-glycerol-3-phosphate acyltransferase epsilon (Agpat5, Q8CGN6); Phosphatidate cytidylyltransferase 2 (Cds2, Q99L43); Phosphatidate cytidylyltransferase 2 (Cds2, Q6NSU1); CDP-diacylglycerol--glycerol-3-phosphate 3-phosphatidyltransferase, mitochondrial (Pgs1, Q8BHF7); CDP-diacylglycerol--glycerol-3-phosphate 3-phosphatidyltransferase, mitochondrial (Pgs1, Q8R4R7); Phosphatidylglycerophosphatase and protein-tyrosine phosphatase 1 (Ptpmt1, Q66GT5); Phosphatidylglycerophosphatase and protein-tyrosine phosphatase 1 (Ptpmt1, Q9D622); Glycerol-3-phosphate acyltransferase; Cardiolipin synthase

## Genes in the diagram
Gpam, Crls1

## Metabolites
CDP-DG(18:2(9Z,11Z)/i-19:0); Coenzyme A; Cytidine monophosphate; Cytidine triphosphate; Dihydroxyacetone phosphate; Glycerol 3-phosphate; Heptadecanoyl-CoA; Hydrogen Ion; LysoPA(16:0/0:0); NAD; NADH; PG(16:0/16:0); PGP(16:0/17:0); Phosphate; Pyrophosphate; Water

## Reactions among these elements
1. Dihydroxyacetone phosphate + NADH => Glycerol 3-phosphate + NAD; catalysed by Glycerol-3-phosphate dehydrogenase [NAD(+)], cytoplasmic (Gpd1)

## References
PMID 3027100, PMID 3755721, PMID 3015943, PMID 1721057, PMID 16682971, PMID 16141072